# Metabolic pathways - Brevibacillus agri (part 4 of 6)
KEGG pathway bagr01100
Organism: Brevibacillus agri (Prokaryotes > Bacteria > Bacilli > Brevibacillus)
The steps and any description are KEGG's general ones. This genome's genes are matched to them by orthology.
Only part of this genome's gene assignments is listed here.

[Guanine ribonucleotide degradation, GMP => Urate (module M00959, partly present)]
Step 2: Guanosine <=> Guanine. Guanosine + Orthophosphate <=> Guanine + alpha-D-Ribose 1-phosphate (R02147, EC 2.4.2.1). Catalysed by purine-nucleoside phosphorylase: deoD; purine-nucleoside/S-methyl-5'-thioadenosine phosphorylase / adenosine deaminase: BA6348_12020.
Step 3: Guanine <=> Xanthine. Reaction R01676.
Step 4: Xanthine <=> Urate. Reaction R02103 or R02107.

[UDP-GalNAcA biosynthesis, UDP-GlcNAc => UDP-GalNAcA (module M01036, partly present)]
Step 1: UDP-N-acetyl-alpha-D-glucosamine <=> UDP-N-acetyl-2-amino-2-deoxy-D-glucuronate. UDP-N-acetyl-alpha-D-glucosamine + 2 NAD+ + H2O <=> UDP-N-acetyl-2-amino-2-deoxy-D-glucuronate + 2 NADH + 2 H+ (R00421, EC 1.1.1.136). Catalysed by UDP-N-acetyl-D-glucosamine/UDP-N-acetyl-D-galactosamine dehydrogenase: BA6348_09710; UDP-N-acetyl-D-glucosamine dehydrogenase: BA6348_22200.
Step 2: UDP-N-acetyl-2-amino-2-deoxy-D-glucuronate <=> UDP-N-acetyl-D-galactosaminuronic acid. Reaction R08706.
Step 3: From the substrate of step 1: UDP-N-acetyl-alpha-D-glucosamine <=> UDP-N-acetyl-D-galactosamine. Reaction R00418.
Step 4: UDP-N-acetyl-D-galactosamine <=> UDP-N-acetyl-D-galactosaminuronic acid. UDP-N-acetyl-D-galactosamine + 2 NAD+ + H2O <=> UDP-N-acetyl-D-galactosaminuronic acid + 2 NADH + 2 H+ (R06894, EC 1.1.1.-). Catalysed by UDP-N-acetyl-D-glucosamine/UDP-N-acetyl-D-galactosamine dehydrogenase: BA6348_09710.

[Further reactions]
- trans-Hexadec-2-enoyl-CoA <=> (S)-3-Hydroxyhexadecanoyl-CoA. (S)-3-Hydroxyhexadecanoyl-CoA <=> trans-Hexadec-2-enoyl-CoA + H2O (R04738, EC 4.2.1.17). Catalysed by enoyl-CoA hydratase: BA6348_06470.
- 3-Oxopalmitoyl-CoA <=> Tetradecanoyl-CoA + Acetyl-CoA. Tetradecanoyl-CoA + Acetyl-CoA <=> CoA + 3-Oxopalmitoyl-CoA (R03991, EC 2.3.1.16). Catalysed by acetyl-CoA acyltransferase: BA6348_07000.
- trans-Tetradec-2-enoyl-CoA <=> (S)-3-Hydroxytetradecanoyl-CoA. (S)-3-Hydroxytetradecanoyl-CoA <=> trans-Tetradec-2-enoyl-CoA + H2O (R04740, EC 4.2.1.17). Catalysed by enoyl-CoA hydratase: BA6348_06470.
- 3-Oxotetradecanoyl-CoA <=> Lauroyl-CoA + Acetyl-CoA. Lauroyl-CoA + Acetyl-CoA <=> CoA + 3-Oxotetradecanoyl-CoA (R03858, EC 2.3.1.16). Catalysed by acetyl-CoA acyltransferase: BA6348_07000.
- 2-trans-Dodecenoyl-CoA <=> (S)-3-Hydroxydodecanoyl-CoA. (S)-3-Hydroxydodecanoyl-CoA <=> 2-trans-Dodecenoyl-CoA + H2O (R04170, EC 4.2.1.17). Catalysed by enoyl-CoA hydratase: BA6348_06470.
- 3-Oxododecanoyl-CoA <=> Decanoyl-CoA + Acetyl-CoA. Decanoyl-CoA + Acetyl-CoA <=> CoA + 3-Oxododecanoyl-CoA (R04742, EC 2.3.1.16). Catalysed by acetyl-CoA acyltransferase: BA6348_07000.
- trans-Dec-2-enoyl-CoA <=> (S)-Hydroxydecanoyl-CoA. (S)-Hydroxydecanoyl-CoA <=> trans-Dec-2-enoyl-CoA + H2O (R04744, EC 4.2.1.17). Catalysed by enoyl-CoA hydratase: BA6348_06470.
- 3-Oxodecanoyl-CoA <=> Octanoyl-CoA + Acetyl-CoA. Octanoyl-CoA + Acetyl-CoA <=> CoA + 3-Oxodecanoyl-CoA (R03778, EC 2.3.1.16). Catalysed by acetyl-CoA acyltransferase: BA6348_07000.
- trans-Oct-2-enoyl-CoA <=> (S)-3-Hydroxyoctanoyl-CoA. (S)-3-Hydroxyoctanoyl-CoA <=> trans-Oct-2-enoyl-CoA + H2O (R04746, EC 4.2.1.17). Catalysed by enoyl-CoA hydratase: BA6348_06470.
- 3-Oxooctanoyl-CoA <=> Hexanoyl-CoA + Acetyl-CoA. Hexanoyl-CoA + Acetyl-CoA <=> CoA + 3-Oxooctanoyl-CoA (R04747, EC 2.3.1.16). Catalysed by acetyl-CoA acyltransferase: BA6348_07000.
- trans-Hex-2-enoyl-CoA <=> (S)-Hydroxyhexanoyl-CoA. (S)-Hydroxyhexanoyl-CoA <=> trans-Hex-2-enoyl-CoA + H2O (R04749, EC 4.2.1.17). Catalysed by enoyl-CoA hydratase: BA6348_06470.
- 3-Oxohexanoyl-CoA <=> Butanoyl-CoA + Acetyl-CoA. Acetyl-CoA + Butanoyl-CoA <=> CoA + 3-Oxohexanoyl-CoA (R01177, EC 2.3.1.16, 2.3.1.9). Catalysed by acetyl-CoA C-acetyltransferase: BA6348_04770, BA6348_04990, BA6348_06490, BA6348_18100, BA6348_20530; acetyl-CoA acyltransferase: BA6348_07000.
- Crotonoyl-CoA <=> (S)-3-Hydroxybutanoyl-CoA. (S)-3-Hydroxybutanoyl-CoA <=> Crotonoyl-CoA + H2O (R03026, EC 4.2.1.17). Catalysed by enoyl-CoA hydratase: BA6348_06470.
- Acetoacetyl-CoA <=> Acetyl-CoA. 2 Acetyl-CoA <=> CoA + Acetoacetyl-CoA (R00238, EC 2.3.1.16, 2.3.1.9). Catalysed by acetyl-CoA C-acetyltransferase: BA6348_04770, BA6348_04990, BA6348_06490, BA6348_18100, BA6348_20530; acetyl-CoA acyltransferase: BA6348_07000.
- 3-Hydroxypropionyl-CoA <=> Propenoyl-CoA. 3-Hydroxypropionyl-CoA <=> Propenoyl-CoA + H2O (R03045, EC 4.2.1.17). Catalysed by enoyl-CoA hydratase: BA6348_06470.
- Acetaldehyde <=> Acetyl-CoA. Acetaldehyde + CoA + NAD+ <=> Acetyl-CoA + NADH + H+ (R00228, EC 1.2.1.10). Catalysed by acetaldehyde dehydrogenase (acetylating): BA6348_04315, BA6348_25065.
- 3-Oxo-OPC8-CoA <=> OPC6-CoA. OPC6-CoA + Acetyl-CoA <=> CoA + 3-Oxo-OPC8-CoA (R07891, EC 2.3.1.16). Catalysed by acetyl-CoA acyltransferase: BA6348_07000.
- 3-Oxo-OPC6-CoA <=> OPC4-CoA. OPC4-CoA + Acetyl-CoA <=> CoA + 3-Oxo-OPC6-CoA (R07895, EC 2.3.1.16). Catalysed by acetyl-CoA acyltransferase: BA6348_07000.
- 3-Oxo-OPC4-CoA <=> (+)-7-Isojasmonic acid CoA. (+)-7-Isojasmonic acid CoA + Acetyl-CoA <=> CoA + 3-Oxo-OPC4-CoA (R07899, EC 2.3.1.16). Catalysed by acetyl-CoA acyltransferase: BA6348_07000.
- Pyruvate <=> Oxaloacetate. ATP + Pyruvate + HCO3- <=> ADP + Orthophosphate + Oxaloacetate (R00344, EC 6.4.1.1). Catalysed by pyruvate carboxylase: pyc (BA6348_10540).
- (R)-3-Hydroxybutanoyl-CoA <=> Crotonoyl-CoA. (R)-3-Hydroxybutanoyl-CoA <=> Crotonoyl-CoA + H2O (R03027, EC 4.2.1.55). Catalysed by 3-hydroxybutyryl-CoA dehydratase: BA6348_08025.
- (2S)-Ethylmalonyl-CoA <=> (2R)-Ethylmalonyl-CoA (R09979, EC 5.1.99.1). Catalysed by methylmalonyl-CoA/ethylmalonyl-CoA epimerase: mce.
- 2-Oxoglutarate <=> L-Glutamate. L-Glutamate + NADP+ + H2O <=> 2-Oxoglutarate + Ammonia + NADPH + H+ (R00248, EC 1.4.1.13). Catalysed by glutamate synthase (NADPH) large chain: BA6348_15550.
- D-Erythrose 4-phosphate + Glycerone phosphate <=> Sedoheptulose 1,7-bisphosphate. Sedoheptulose 1,7-bisphosphate <=> Glycerone phosphate + D-Erythrose 4-phosphate (R01829, EC 4.1.2.13). Catalysed by fructose-bisphosphate aldolase, class II: fba, BA6348_17735.
- Uroporphyrinogen III <=> Precorrin 2. 2 S-Adenosyl-L-methionine + Uroporphyrinogen III <=> 2 S-Adenosyl-L-homocysteine + Precorrin 2 (R03194, EC 2.1.1.107). Catalysed by uroporphyrin-III C-methyltransferase: cobA (BA6348_22585); uroporphyrinogen III methyltransferase / synthase: cobA (BA6348_09650).
- Cobalt-sirohydrochlorin <=> Cobalt-factor III. Cobalt-sirohydrochlorin + S-Adenosyl-L-methionine <=> Cobalt-factor III + S-Adenosyl-L-homocysteine (R05808, EC 2.1.1.151). Catalysed by precorrin-2/cobalt-factor-2 C20-methyltransferase: cobI (BA6348_22615).
- Cobalt-factor III <=> Cobalt-precorrin 4. S-Adenosyl-L-methionine + Cobalt-factor III + Reduced acceptor <=> S-Adenosyl-L-homocysteine + Cobalt-precorrin 4 + Acceptor (R11580, EC 2.1.1.272). Catalysed by cobalt-factor III methyltransferase: cobJ (BA6348_22645).
- Cobalt-precorrin 4 <=> Cobalt-precorrin 5A. Cobalt-precorrin 4 + S-Adenosyl-L-methionine <=> Cobalt-precorrin 5A + S-Adenosyl-L-homocysteine (R05810, EC 2.1.1.271). Catalysed by precorrin-4/cobalt-precorrin-4 C11-methyltransferase: cobM (BA6348_22610).
- Cobalt-precorrin 6 <=> Cobalt-dihydro-precorrin 6. Cobalt-precorrin 6 + NADH + H+ <=> Cobalt-dihydro-precorrin 6 + NAD+ (R05812, EC 1.3.1.106). Catalysed by precorrin-6A/cobalt-precorrin-6A reductase: cobK (BA6348_22635).
- Cobyrinate <=> Cob(II)yrinate a,c diamide. Cobyrinate + 2 L-Glutamine + 2 ATP + 2 H2O <=> Cob(II)yrinate a,c diamide + 2 L-Glutamate + 2 ADP + 2 Orthophosphate (R05815, EC 6.3.5.11). Catalysed by cobyrinic acid a,c-diamide synthase: BA6348_22600.
- trans-Anhydromevalonate 5-phosphate <=> Isopentenyl phosphate. trans-Anhydromevalonate 5-phosphate <=> Isopentenyl phosphate + CO2 (R12895, EC 4.1.1.126). Catalysed by flavin prenyltransferase: BA6348_16770.
- 5-Aminopentanoate <=> 5-Oxopentanoate. 5-Aminopentanoate + 2-Oxoglutarate <=> 5-Oxopentanoate + L-Glutamate (R02274, EC 2.6.1.48). Catalysed by 4-aminobutyrate aminotransferase / (S)-3-amino-2-methylpropionate transaminase / 5-aminovalerate transaminase: gabT.
- 5-Oxopentanoate <=> Glutarate. 5-Oxopentanoate + NAD+ + H2O <=> Glutarate + NADH + H+ (R02401, EC 1.2.1.20). Catalysed by succinate-semialdehyde dehydrogenase / glutarate-semialdehyde dehydrogenase: gabD.
- (1R,6R)-6-Hydroxy-2-succinylcyclohexa-2,4-diene-1-carboxylate <=> 2-Succinylbenzoate. 2-Succinylbenzoate + H2O <=> (1R,6R)-6-Hydroxy-2-succinylcyclohexa-2,4-diene-1-carboxylate (R04031, EC 4.2.1.113). Catalysed by o-succinylbenzoate synthase: menC (BA6348_00740), menC (BA6348_10285).
- Precorrin 2 <=> Precorrin 3A. S-Adenosyl-L-methionine + Precorrin 2 <=> S-Adenosyl-L-homocysteine + Precorrin 3A + H+ (R03948, EC 2.1.1.130). Catalysed by precorrin-2/cobalt-factor-2 C20-methyltransferase: cobI.
- Precorrin 4 <=> Precorrin 5. S-Adenosyl-L-methionine + Precorrin 4 <=> S-Adenosyl-L-homocysteine + Precorrin 5 (R05181, EC 2.1.1.133). Catalysed by precorrin-4/cobalt-precorrin-4 C11-methyltransferase: cobM.
- Precorrin 6X <=> Precorrin 6Y. Precorrin 6Y + NADP+ <=> Precorrin 6X + NADPH + H+ (R05150, EC 1.3.1.54). Catalysed by precorrin-6A/cobalt-precorrin-6A reductase: cobK.
- Hydrogenobyrinate <=> Hydrogenobyrinate a,c diamide. Hydrogenobyrinate + 2 L-Glutamine + 2 ATP + 2 H2O <=> Hydrogenobyrinate a,c diamide + 2 Orthophosphate + 2 L-Glutamate + 2 ADP (R05224, EC 6.3.5.9). Catalysed by cobyrinic acid a,c-diamide synthase: BA6348_22600.
- Hydroxypyruvate <=> D-Glycerate. D-Glycerate + NAD+ <=> Hydroxypyruvate + NADH + H+ (R01388, EC 1.1.1.26). Catalysed by glyoxylate reductase: BA6348_07540.
- D-Glycerate <=> 2-Phospho-D-glycerate. D-Glycerate + ATP <=> 2-Phospho-D-glycerate + ADP (R08572, EC 2.7.1.165). Catalysed by glycerate 2-kinase: BA6348_00410.
- L-Glutamate <=> L-Glutamyl-tRNA(Glu). tRNA(Glu) + L-Glutamate + ATP <=> L-Glutamyl-tRNA(Glu) + Diphosphate + AMP (R05578, EC 6.1.1.24). Catalysed by nondiscriminating glutamyl-tRNA synthetase: BA6348_01655.
- (S)-4-Amino-5-oxopentanoate <=> 5-Aminolevulinate. 5-Aminolevulinate <=> (S)-4-Amino-5-oxopentanoate (R02272, EC 5.4.3.8). Catalysed by glutamate-1-semialdehyde 2,1-aminomutase: hemL (BA6348_19940), BA6348_23700.
- Hydroxymethylbilane <=> Uroporphyrinogen III. Hydroxymethylbilane <=> Uroporphyrinogen III + H2O (R03165, EC 4.2.1.75). Catalysed by uroporphyrinogen III methyltransferase / synthase: cobA.
- Coproporphyrinogen III <=> Protoporphyrinogen IX. Coproporphyrinogen III + 2 S-Adenosyl-L-methionine <=> Protoporphyrinogen IX + 2 CO2 + 2 L-Methionine + 2 5'-Deoxyadenosine (R06895, EC 1.3.98.3). Catalysed by oxygen-independent coproporphyrinogen III oxidase: BA6348_19550.
- Protoporphyrin <=> Heme. Protoporphyrin + Fe2+ <=> Heme + 2 H+ (R00310, EC 4.98.1.1). Catalysed by protoporphyrin/coproporphyrin ferrochelatase: hemH (BA6348_19895).
- 2-Phosphoglycolate <=> Glycolate. 2-Phosphoglycolate + H2O <=> Glycolate + Orthophosphate (R01334, EC 3.1.3.18). Catalysed by phosphoglycolate phosphatase: BA6348_01710, BA6348_07370, BA6348_25075.
- Uridine <=> alpha-D-Ribose 1-phosphate. Uridine + Orthophosphate <=> Uracil + alpha-D-Ribose 1-phosphate (R01876, EC 2.4.2.2). Catalysed by pyrimidine-nucleoside phosphorylase: deoA (BA6348_17180).
- GTP <=> 2,5-Diamino-6-(5-phospho-D-ribosylamino)pyrimidin-4(3H)-one. GTP + 4 H2O <=> Formate + 2,5-Diamino-6-(5-phospho-D-ribosylamino)pyrimidin-4(3H)-one + 2 Orthophosphate (R00425, EC 3.5.4.25). Catalysed by 3,4-dihydroxy 2-butanone 4-phosphate synthase / GTP cyclohydrolase II: BA6348_07385.
- 2,5-Diamino-6-(5-phospho-D-ribosylamino)pyrimidin-4(3H)-one <=> 5-Amino-6-(5'-phosphoribosylamino)uracil. 2,5-Diamino-6-(5-phospho-D-ribosylamino)pyrimidin-4(3H)-one + H2O <=> 5-Amino-6-(5'-phosphoribosylamino)uracil + Ammonia (R03459, EC 3.5.4.26). Catalysed by diaminohydroxyphosphoribosylaminopyrimidine deaminase / 5-amino-6-(5-phosphoribosylamino)uracil reductase: ribD (BA6348_07375).
- 5-Amino-6-(5'-phosphoribosylamino)uracil <=> 5-Amino-6-(5'-phospho-D-ribitylamino)uracil. 5-Amino-6-(5'-phospho-D-ribitylamino)uracil + NADP+ <=> 5-Amino-6-(5'-phosphoribosylamino)uracil + NADPH + H+ (R03458, EC 1.1.1.193). Catalysed by diaminohydroxyphosphoribosylaminopyrimidine deaminase / 5-amino-6-(5-phosphoribosylamino)uracil reductase: ribD.
- D-Ribulose 5-phosphate <=> L-3,4-Dihydroxybutan-2-one 4-phosphate. D-Ribulose 5-phosphate <=> L-3,4-Dihydroxybutan-2-one 4-phosphate + Formate (R07281, EC 4.1.99.12). Catalysed by 3,4-dihydroxy 2-butanone 4-phosphate synthase / GTP cyclohydrolase II: BA6348_07385.
- Riboflavin <=> FMN. ATP + Riboflavin <=> ADP + FMN (R00549, EC 2.7.1.26). Catalysed by riboflavin kinase / FMN adenylyltransferase: BA6348_13475.
- FMN <=> FAD. ATP + FMN <=> Diphosphate + FAD (R00161, EC 2.7.7.2). Catalysed by riboflavin kinase / FMN adenylyltransferase: BA6348_13475.
- Demethylmenaquinol <=> Menaquinol. Demethylmenaquinol + S-Adenosyl-L-methionine <=> Menaquinol + S-Adenosyl-L-homocysteine (R09736, EC 2.1.1.163). Catalysed by demethylmenaquinone methyltransferase / 2-methoxy-6-polyprenyl-1,4-benzoquinol methylase: BA6348_16780.
- 4-Hydroxybenzoate + all-trans-Polyprenyl diphosphate <=> 4-Hydroxy-3-polyprenylbenzoate. all-trans-Polyprenyl diphosphate + 4-Hydroxybenzoate <=> 4-Hydroxy-3-polyprenylbenzoate + Diphosphate (R05000, EC 2.5.1.39). Catalysed by 4-hydroxybenzoate polyprenyltransferase: BA6348_16775.
- 4-Hydroxy-3-polyprenylbenzoate <=> 2-Polyprenylphenol. 2-Polyprenylphenol + CO2 <=> 4-Hydroxy-3-polyprenylbenzoate (R04985, EC 4.1.1.98). Catalysed by flavin prenyltransferase: BA6348_16770.
- 2-Methoxy-6-all-trans-polyprenyl-1,4-benzoquinol <=> 5-Methoxy-2-methyl-3-(all-trans-polyprenyl)benzene-1,4-diol. S-Adenosyl-L-methionine + 2-Methoxy-6-all-trans-polyprenyl-1,4-benzoquinol <=> S-Adenosyl-L-homocysteine + 5-Methoxy-2-methyl-3-(all-trans-polyprenyl)benzene-1,4-diol (R09737, EC 2.1.1.201). Catalysed by demethylmenaquinone methyltransferase / 2-methoxy-6-polyprenyl-1,4-benzoquinol methylase: BA6348_16780.
- UDP-glucose <=> UDP-glucuronate. UDP-glucose + H2O + 2 NAD+ <=> UDP-glucuronate + 2 NADH + 2 H+ (R00286, EC 1.1.1.22). Catalysed by UDPglucose 6-dehydrogenase: BA6348_16475.
- N-Succinyl-LL-2,6-diaminoheptanedioate <=> LL-2,6-Diaminoheptanedioate. N-Succinyl-LL-2,6-diaminoheptanedioate + H2O <=> Succinate + LL-2,6-Diaminoheptanedioate (R02734, EC 3.5.1.18). Catalysed by succinyl-diaminopimelate desuccinylase: BA6348_07880, BA6348_09290, BA6348_16195, BA6348_20255.
- Coproporphyrin III <=> Fe-coproporphyrin III. Fe-coproporphyrin III + 2 H+ <=> Coproporphyrin III + Fe2+ (R11329, EC 4.99.1.9). Catalysed by protoporphyrin/coproporphyrin ferrochelatase: hemH.
- L-Leucine <=> 4-Methyl-2-oxopentanoate. L-Leucine + 2-Oxoglutarate <=> 4-Methyl-2-oxopentanoate + L-Glutamate (R01090, EC 2.6.1.42). Catalysed by branched-chain amino acid aminotransferase: BA6348_20975.
- 4-Methyl-2-oxopentanoate + Thiamin diphosphate <=> 3-Methyl-1-hydroxybutyl-ThPP + CO2 (R07601, EC 1.2.4.4). Catalysed by 2-oxoisovalerate dehydrogenase E1 component subunit alpha: pdhA (BA6348_14960).
- 3-Methyl-1-hydroxybutyl-ThPP + Enzyme N6-(lipoyl)lysine <=> [Dihydrolipoyllysine-residue (2-methylpropanoyl)transferase] S-(3-methylbutanoyl)dihydrolipoyllysine + Thiamin diphosphate (R07602, EC 1.2.4.4). Catalysed by 2-oxoisovalerate dehydrogenase E1 component subunit alpha: pdhA.
- [Dihydrolipoyllysine-residue (2-methylpropanoyl)transferase] S-(3-methylbutanoyl)dihydrolipoyllysine <=> 3-Methylbutanoyl-CoA + Enzyme N6-(dihydrolipoyl)lysine. 3-Methylbutanoyl-CoA + Enzyme N6-(dihydrolipoyl)lysine <=> CoA + [Dihydrolipoyllysine-residue (2-methylpropanoyl)transferase] S-(3-methylbutanoyl)dihydrolipoyllysine (R04097, EC 2.3.1.168). Catalysed by 2-oxoisovalerate dehydrogenase E2 component (dihydrolipoyl transacylase): BA6348_14970, BA6348_17255.
- (S)-3-Hydroxy-3-methylglutaryl-CoA <=> Acetoacetate. (S)-3-Hydroxy-3-methylglutaryl-CoA <=> Acetyl-CoA + Acetoacetate (R01360, EC 4.1.3.4). Catalysed by hydroxymethylglutaryl-CoA lyase: BA6348_11830.
- D-Glyceraldehyde 3-phosphate + Pyruvate <=> 1-Deoxy-D-xylulose 5-phosphate. Pyruvate + D-Glyceraldehyde 3-phosphate <=> 1-Deoxy-D-xylulose 5-phosphate + CO2 (R05636, EC 2.2.1.7). Catalysed by 1-deoxy-D-xylulose-5-phosphate synthase: BA6348_17385.
- 4-(Cytidine 5'-diphospho)-2-C-methyl-D-erythritol <=> 2-Phospho-4-(cytidine 5'-diphospho)-2-C-methyl-D-erythritol. 4-(Cytidine 5'-diphospho)-2-C-methyl-D-erythritol + ATP <=> 2-Phospho-4-(cytidine 5'-diphospho)-2-C-methyl-D-erythritol + ADP (R05634, EC 2.7.1.148). Catalysed by 4-diphosphocytidyl-2-C-methyl-D-erythritol kinase: BA6348_02370.
- N-Acetyl-L-glutamate <=> N-Acetyl-L-glutamate 5-phosphate. ATP + N-Acetyl-L-glutamate <=> ADP + N-Acetyl-L-glutamate 5-phosphate (R02649, EC 2.7.2.8). Catalysed by acetylglutamate kinase: argB (BA6348_05515).
- N-Acetyl-L-citrulline <=> L-Citrulline. N-Acetyl-L-citrulline + H2O <=> Acetate + L-Citrulline (R09107, EC 3.5.1.16). Catalysed by acetylornithine deacetylase: BA6348_18615.
- Anthraniloyl-CoA <=> 2-Methylquinolin-4-ol. Anthraniloyl-CoA + 2 Malonyl-CoA <=> 2-Methylquinolin-4-ol + 3 CO2 + 3 CoA (R12049, EC 2.3.1.-). Catalysed by acyl carrier protein: acpP (BA6348_12990).
- Indoleglycerol phosphate <=> Indole. Indoleglycerol phosphate <=> Indole + D-Glyceraldehyde 3-phosphate (R02340, EC 4.2.1.20). Catalysed by tryptophan synthase alpha chain: BA6348_16705; tryptophan synthase beta chain: trpB.
- D-4'-Phosphopantothenate <=> (R)-4'-Phosphopantothenoyl-L-cysteine. CTP + D-4'-Phosphopantothenate + L-Cysteine <=> CMP + Diphosphate + (R)-4'-Phosphopantothenoyl-L-cysteine (R04231, EC 6.3.2.5). Catalysed by phosphopantothenoylcysteine decarboxylase / phosphopantothenate---cysteine ligase: coaBC (BA6348_12445).
- (R)-4'-Phosphopantothenoyl-L-cysteine <=> Pantetheine 4'-phosphate. (R)-4'-Phosphopantothenoyl-L-cysteine <=> Pantetheine 4'-phosphate + CO2 (R03269, EC 4.1.1.36). Catalysed by phosphopantothenoylcysteine decarboxylase / phosphopantothenate---cysteine ligase: coaBC.
- Acetate <=> Acetyl-CoA. ATP + Acetate + CoA <=> AMP + Diphosphate + Acetyl-CoA (R00235, EC 6.2.1.1). Catalysed by acetyl-CoA synthetase: BA6348_16115, BA6348_18520.
- 5,10-Methylenetetrahydrofolate <=> 5-Methyltetrahydrofolate. 5-Methyltetrahydrofolate + NAD+ <=> 5,10-Methylenetetrahydrofolate + NADH + H+ (R07168, EC 1.5.1.54). Catalysed by methionine synthase / methylenetetrahydrofolate reductase (NADH): BA6348_18060.
- 2-[(L-Alanin-3-ylcarbamoyl)methyl]-2-hydroxybutanedioate <=> 2-[(2-Aminoethylcarbamoyl)methyl]-2-hydroxybutanedioate. 2-[(L-Alanin-3-ylcarbamoyl)methyl]-2-hydroxybutanedioate <=> 2-[(2-Aminoethylcarbamoyl)methyl]-2-hydroxybutanedioate + CO2 (R12309, EC 4.1.1.117). Catalysed by 2-[(L-alanin-3-ylcarbamoyl)methyl]-2-hydroxybutanedioate decarboxylase: BA6348_15320.
- Cadaverine <=> 5-Aminopentanal. Cadaverine + 2-Oxoglutarate <=> 5-Aminopentanal + L-Glutamate (R12214, EC 2.6.1.82). Catalysed by putrescine aminotransferase: BA6348_08395.
- Thiamin monophosphate <=> Thiamine. Thiamin monophosphate + H2O <=> Thiamine + Orthophosphate (R02135, EC 3.1.3.1, 3.1.3.100). Catalysed by alkaline phosphatase: BA6348_06300; ribosome biogenesis GTPase / thiamine phosphate phosphatase: rsgA (BA6348_09055), rsgA (BA6348_12485).
- Thiamine <=> Thiamin diphosphate. ATP + Thiamine <=> AMP + Thiamin diphosphate (R00619, EC 2.7.6.2). Catalysed by thiamine pyrophosphokinase: BA6348_04600.
- 2-trans,6-trans-Farnesal <=> Farnesoic acid. 2-trans,6-trans-Farnesal + NAD+ + H2O <=> Farnesoic acid + NADH + H+ (R08146, EC 1.2.1.3). Catalysed by aldehyde dehydrogenase (NAD+): BA6348_15460.
- 5,6-Dihydrouracil <=> 3-Ureidopropionate. 5,6-Dihydrouracil + H2O <=> 3-Ureidopropionate (R02269, EC 3.5.2.2). Catalysed by dihydropyrimidinase: hydA (BA6348_14230).
- (R)-5,6-Dihydrothymine <=> (R)-3-Ureidoisobutyrate. (R)-5,6-Dihydrothymine + H2O <=> (R)-3-Ureidoisobutyrate (R03055, EC 3.5.2.2). Catalysed by dihydropyrimidinase: hydA.
- Carbamoyl phosphate <=> N-Carbamoyl-L-aspartate. Carbamoyl phosphate + L-Aspartate <=> Orthophosphate + N-Carbamoyl-L-aspartate (R01397, EC 2.1.3.2). Catalysed by aspartate carbamoyltransferase catalytic subunit: BA6348_12225.
- Amylose <=> Starch (R02110, EC 2.4.1.18). Catalysed by 1,4-alpha-glucan branching enzyme: BA6348_12170.
- L-Threonine <=> 2-Oxobutanoate. L-Threonine <=> 2-Oxobutanoate + Ammonia (R00996, EC 4.3.1.19). Catalysed by threonine dehydratase: BA6348_08795, BA6348_23910.
- 7,8-Dihydroneopterin 3'-triphosphate <=> 6-Pyruvoyltetrahydropterin. 7,8-Dihydroneopterin 3'-triphosphate <=> 6-Pyruvoyltetrahydropterin + Triphosphate (R04286, EC 4.2.3.12). Catalysed by 6-pyruvoyltetrahydropterin/6-carboxytetrahydropterin synthase: queD.
- (2R)-3-Sulfolactate <=> 3-Sulfopyruvate. (2R)-3-Sulfolactate + NAD+ <=> 3-Sulfopyruvate + NADH + H+ (R07136, EC 1.1.1.37). Catalysed by malate dehydrogenase: mdh.
- N-Acetylornithine <=> L-Ornithine. N-Acetylornithine + H2O <=> Acetate + L-Ornithine (R00669, EC 3.5.1.16). Catalysed by acetylornithine deacetylase: BA6348_18615.
- L-Arginine <=> L-Ornithine + Urea. L-Arginine + H2O <=> L-Ornithine + Urea (R00551, EC 3.5.3.1). Catalysed by arginase: BA6348_00590, rocF (BA6348_01235).
- L-Tyrosine <=> 3-(4-Hydroxyphenyl)pyruvate. L-Tyrosine + H2O + Oxygen <=> 3-(4-Hydroxyphenyl)pyruvate + Ammonia + Hydrogen peroxide (R00729, EC 1.4.3.2). Catalysed by L-amino-acid oxidase: BA6348_11215.
- 3-(4-Hydroxyphenyl)pyruvate <=> Homogentisate. 3-(4-Hydroxyphenyl)pyruvate + Oxygen <=> Homogentisate + CO2 (R02521, EC 1.13.11.27). Catalysed by 4-hydroxyphenylpyruvate dioxygenase: hppD (BA6348_09370).
- L-Aspartate <=> Iminoaspartate. L-Aspartate + Oxygen <=> Iminoaspartate + Hydrogen peroxide (R00481, EC 1.4.3.16). Catalysed by L-aspartate oxidase: nadB (BA6348_02160).
- 3-Oxopropanoate <=> Acetyl-CoA. 3-Oxopropanoate + CoA + NAD+ <=> Acetyl-CoA + CO2 + NADH + H+ (R00705, EC 1.2.1.18, 1.2.1.27). Catalysed by malonate-semialdehyde dehydrogenase (acetylating) / methylmalonate-semialdehyde dehydrogenase: mmsA (BA6348_14180), mmsA (BA6348_19435).
- 3-Oxopropanoate <=> Acetyl-CoA. 3-Oxopropanoate + CoA + NADP+ <=> Acetyl-CoA + CO2 + NADPH + H+ (R00706, EC 1.2.1.18). Catalysed by malonate-semialdehyde dehydrogenase (acetylating) / methylmalonate-semialdehyde dehydrogenase: mmsA.
- O-Phospho-L-homoserine <=> L-Threonine. O-Phospho-L-homoserine + H2O <=> L-Threonine + Orthophosphate (R01466, EC 4.2.3.1). Catalysed by threonine synthase: BA6348_19705.
- L-Xylulose 5-phosphate <=> L-Ribulose 5-phosphate. L-Ribulose 5-phosphate <=> L-Xylulose 5-phosphate (R03244, EC 5.1.3.22). Catalysed by L-ribulose-5-phosphate 3-epimerase: BA6348_20340.
- (GalNAc)2 (GlcA)1 (S)1 <=> DWA-2. G13043 + H2O <=> DWA-2 + N-Acetylgalactosamine (R07824, EC 3.2.1.35). Catalysed by hyaluronoglucosaminidase: BA6348_19975.
- 3-Aminopropanal <=> beta-Alanine. 3-Aminopropanal + NAD+ + H2O <=> beta-Alanine + NADH + H+ (R00904, EC 1.2.1.3). Catalysed by aldehyde dehydrogenase (NAD+): BA6348_15460.
- 8-Amino-7-(carboxyamino)nonanoate <=> Dethiobiotin. 8-Amino-7-(carboxyamino)nonanoate + ATP <=> Dethiobiotin + ADP + Orthophosphate (R12934, EC 6.3.3.3). Catalysed by dethiobiotin synthetase: bioD.
- D-Glucose 1-phosphate <=> dTDP-glucose. dTTP + D-Glucose 1-phosphate <=> Diphosphate + dTDP-glucose (R02328, EC 2.7.7.24). Catalysed by glucose-1-phosphate thymidylyltransferase: BA6348_16495.
- UDP <=> UTP. ATP + UDP <=> ADP + UTP (R00156, EC 2.7.4.6). Catalysed by nucleoside-diphosphate kinase: BA6348_16755.
- CTP <=> CDP. ATP + CDP <=> ADP + CTP (R00570, EC 2.7.4.6). Catalysed by nucleoside-diphosphate kinase: BA6348_16755.
- 1D-myo-Inositol 3-phosphate <=> myo-Inositol. 1D-myo-Inositol 3-phosphate + H2O <=> myo-Inositol + Orthophosphate (R01187, EC 3.1.3.25). Catalysed by myo-inositol-1(or 4)-monophosphatase: BA6348_09400, BA6348_09610.
- Sulfate <=> Adenylyl sulfate. ATP + Sulfate <=> Diphosphate + Adenylyl sulfate (R00529, EC 2.7.7.4). Catalysed by sulfate adenylyltransferase: sat (BA6348_09665), sat (BA6348_20855).
- Adenylyl sulfate <=> 3'-Phosphoadenylyl sulfate. ATP + Adenylyl sulfate <=> ADP + 3'-Phosphoadenylyl sulfate (R00509, EC 2.7.1.25). Catalysed by adenylylsulfate kinase: cysC (BA6348_09670).
- dTDP-4-dehydro-beta-L-rhamnose <=> dTDP-L-rhamnose. dTDP-L-rhamnose + NADP+ <=> dTDP-4-dehydro-beta-L-rhamnose + NADPH + H+ (R02777, EC 1.1.1.133). Catalysed by dTDP-4-dehydrorhamnose reductase: BA6348_08875.
- [Lipoyl-carrier protein E2]-N6-octanoyl-L-lysine <=> Enzyme N6-(dihydrolipoyl)lysine. [Lipoyl-carrier protein E2]-N6-octanoyl-L-lysine + [Fe-S] cluster scaffold protein carrying a [4Fe-4S]2+ cluster + 2 S-Adenosyl-L-methionine + 2 Reduced [2Fe-2S] ferredoxin + 8 H+ <=> Enzyme N6-(dihydrolipoyl)lysine + [Fe-S] cluster scaffold protein + 2 Hydrogen sulfide + 4 Fe2+ + 2 L-Methionine + 2 5'-Deoxyadenosine + 2 Oxidized [2Fe-2S] ferredoxin (R12423, EC 2.8.1.8). Catalysed by lipoyl synthase: lipA.
- 1-Pyrroline-4-hydroxy-2-carboxylate <=> 2,5-Dioxopentanoate. 1-Pyrroline-4-hydroxy-2-carboxylate + H2O <=> 2,5-Dioxopentanoate + Ammonia (R02280, EC 3.5.4.22). Catalysed by 1-pyrroline-4-hydroxy-2-carboxylate deaminase: BA6348_08690.
- 2,5-Dioxopentanoate <=> 2-Oxoglutarate. 2,5-Dioxopentanoate + NADP+ + H2O <=> 2-Oxoglutarate + NADPH + H+ (R00264, EC 1.2.1.3). Catalysed by aldehyde dehydrogenase (NAD+): BA6348_15460.
- alpha-D-Glucose 6-phosphate <=> D-Glucose 1-phosphate. D-Glucose 1-phosphate <=> alpha-D-Glucose 6-phosphate (R00959, EC 5.4.2.2). Catalysed by phosphoglucomutase: BA6348_20280.
- L-Arogenate <=> L-Phenylalanine. L-Arogenate <=> L-Phenylalanine + H2O + CO2 (R00691, EC 4.2.1.51, 4.2.1.91). Catalysed by cyclohexadienyl dehydratase: BA6348_04230; prephenate dehydratase: BA6348_19695.
- L-Glutamate 5-semialdehyde <=> L-Glutamate. L-Glutamate 5-semialdehyde + NADP+ + H2O <=> L-Glutamate + NADPH + H+ (R13148, EC 1.2.1.88). Catalysed by 1-pyrroline-5-carboxylate dehydrogenase: pruA (BA6348_25350).
- Betaine aldehyde <=> Betaine. Betaine aldehyde + NAD+ + H2O <=> Betaine + NADH + 2 H+ (R02565, EC 1.2.1.8). Catalysed by betaine-aldehyde dehydrogenase: BA6348_08390.
- Betaine aldehyde <=> Betaine. Betaine aldehyde + NADP+ + H2O <=> Betaine + NADPH + 2 H+ (R02566, EC 1.2.1.8). Catalysed by betaine-aldehyde dehydrogenase: BA6348_08390.
- D-Glucose 1-phosphate <=> D-Glucose 6-phosphate (R08639, EC 5.4.2.2). Catalysed by phosphoglucomutase: BA6348_20280.
- UDP-N-acetyl-alpha-D-glucosamine <=> UDP-N-acetyl-D-mannosamine (R00420, EC 5.1.3.14). Catalysed by UDP-N-acetylglucosamine 2-epimerase (non-hydrolysing): BA6348_04950.
- Hexadecanoic acid <=> Palmitoyl-CoA. ATP + Hexadecanoic acid + CoA <=> AMP + Palmitoyl-CoA + Diphosphate (R01280, EC 6.2.1.3). Catalysed by long-chain-fatty-acid---CoA ligase: BA6348_14645, BA6348_20520, BA6348_22440.
- D-Ribose 5-phosphate <=> 5-Phospho-alpha-D-ribose 1-diphosphate. ATP + D-Ribose 5-phosphate <=> AMP + 5-Phospho-alpha-D-ribose 1-diphosphate (R01049, EC 2.7.6.1). Catalysed by ribose-phosphate pyrophosphokinase: BA6348_02340.
- 2-Oxoadipate <=> Glutaryl-CoA. 2-Oxoadipate + CoA + NAD+ <=> Glutaryl-CoA + CO2 + NADH + H+ (R01933, EC 1.2.1.-). Catalysed by dihydrolipoyl dehydrogenase: lpdA.
- Malonyl-[acyl-carrier protein] + Hexadecanoyl-[acp] <=> 3-Oxostearoyl-[acp]. Hexadecanoyl-[acp] + Malonyl-[acyl-carrier protein] <=> 3-Oxostearoyl-[acp] + Acyl-carrier protein + CO2 (R07762, EC 2.3.1.179). Catalysed by 3-oxoacyl-[acyl-carrier-protein] synthase II: fabF.
- 3-Oxostearoyl-[acp] <=> (3R)-3-Hydroxyoctadecanoyl-[acyl-carrier protein]. 3-Oxostearoyl-[acp] + NADPH + H+ <=> (3R)-3-Hydroxyoctadecanoyl-[acyl-carrier protein] + NADP+ (R07763, EC 1.1.1.100). Catalysed by 3-oxoacyl-[acyl-carrier protein] reductase: fabG, BA6348_12985, BA6348_13590, BA6348_16455, BA6348_17740, BA6348_21000.
- (3R)-3-Hydroxyoctadecanoyl-[acyl-carrier protein] <=> (2E)-Octadecenoyl-[acp]. (3R)-3-Hydroxyoctadecanoyl-[acyl-carrier protein] <=> (2E)-Octadecenoyl-[acp] + H2O (R07764, EC 2.3.1.-, 4.2.1.-). Catalysed by 3-hydroxyacyl-[acyl-carrier-protein] dehydratase: fabZ.
- (2E)-Octadecenoyl-[acp] <=> Octadecanoyl-[acyl-carrier protein]. (2E)-Octadecenoyl-[acp] + NADH + H+ <=> Octadecanoyl-[acyl-carrier protein] + NAD+ (R07765, EC 1.3.1.9). Catalysed by enoyl-[acyl-carrier protein] reductase I: BA6348_10900.
- Octanoic acid <=> [Lipoyl-carrier protein E2]-N6-octanoyl-L-lysine. ATP + Octanoic acid + Lipoyl-carrier protein E2 <=> [Lipoyl-carrier protein E2]-N6-octanoyl-L-lysine + AMP + Diphosphate (R12429, EC 6.3.1.20). Catalysed by lipoate---protein ligase: BA6348_08035.
- Retinol <=> Retinal. Retinol + NAD+ <=> Retinal + NADH + H+ (R02124, EC 1.1.1.1). Catalysed by alcohol dehydrogenase, propanol-preferring: BA6348_08120.
- Butanoyl-CoA <=> Acetoacetyl-CoA. Butanoyl-CoA + Acetoacetate <=> Butanoic acid + Acetoacetyl-CoA (R01365, EC 2.8.3.9). Catalysed by acetate CoA/acetoacetate CoA-transferase alpha subunit: BA6348_18125, BA6348_18625; acetate CoA/acetoacetate CoA-transferase beta subunit: BA6348_18120, BA6348_18620.
- Acetoacetyl-CoA <=> Acetoacetate. Acetoacetyl-CoA + Acetate <=> Acetoacetate + Acetyl-CoA (R01359, EC 2.8.3.8). Catalysed by acetate CoA/acetoacetate CoA-transferase alpha subunit: BA6348_18125, BA6348_18625; acetate CoA/acetoacetate CoA-transferase beta subunit: BA6348_18120, BA6348_18620.
- Acetoacetyl-CoA <=> (S)-3-Hydroxybutanoyl-CoA. (S)-3-Hydroxybutanoyl-CoA + NADP+ <=> Acetoacetyl-CoA + NADPH + H+ (R01976, EC 1.1.1.157). Catalysed by 3-hydroxybutyryl-CoA dehydrogenase: BA6348_06485.
- 3-Oxopropanoate <=> beta-Alanine. beta-Alanine + 2-Oxoglutarate <=> 3-Oxopropanoate + L-Glutamate (R00908, EC 2.6.1.19). Catalysed by 4-aminobutyrate aminotransferase / (S)-3-amino-2-methylpropionate transaminase / 5-aminovalerate transaminase: gabT.
- Propanoyl-CoA <=> Propanoyl phosphate. Propanoyl-CoA + Orthophosphate <=> Propanoyl phosphate + CoA (R00921, EC 2.3.1.8). Catalysed by putative phosphotransacetylase: BA6348_04325, BA6348_25040.
